One subsystem of The Consensus Genome-Scale Metabolic Model of Yeast (hongzhonglu/digital_cell_course), a genome-scale metabolic model of Saccharomyces cerevisiae S288C: 19 reactions and 21 genes.

- 5'-S-methyl-5'-thioadenosine + phosphate → adenine + S-methyl-5-thio-alpha-D-ribose 1-phosphate in the cytoplasm. 5'-methylthioadenosine phosphorylase (EC 2.4.2.28), encoded by MEU1. PMID 14506228. KEGG R01402; MetaNetX MNXR101745.
- S-methyl-5-thio-alpha-D-ribose 1-phosphate ⇌ S-methyl-5-thio-D-ribulose 1-phosphate in the cytoplasm. 5-methylthioribose-1-phosphate isomerase, encoded by MRI1. PMID 14506228. KEGG R04420; MetaNetX MNXR101759.
- S-methyl-5-thio-D-ribulose 1-phosphate → 5-(methylsulfanyl)-2,3-dioxopentyl phosphate + H2O in the cytoplasm. 5-methylthio-5-deoxy-D-ribulose 1-phosphate dehydratase, encoded by MDE1. PMID 14506228. KEGG R07392; MetaNetX MNXR125830. MetaNetX ID curated (PR #220)
- 5-(methylsulfanyl)-2,3-dioxopentyl phosphate + 3 H2O → 4-methylthio-2-oxobutanoate + formate + 6 H+ + phosphate in the cytoplasm. 2,3-diketo-5-methylthio-1-phosphopentane degradation reaction (EC 1.13.11.54, 3.1.3.77), encoded by UTR4 and ADI1. PMID 14506228.
- 4-methylthio-2-oxobutanoate + L-glutamate → 2-oxoglutarate + L-methionine in the cytoplasm. 2-keto-4-methylthiobutyrate transamination, encoded by BAT1 or BAT2 or ARO8 or ARO9. PMID 14506228. KEGG R07396; MetaNetX MNXR95923.
- 2-oxobutanoate + L-glutamate ⇌ 2-oxoglutarate + 2-aminobutanoate in the cytoplasm. 2-aminobutanoate:2-oxoglutarate aminotransferase (EC 2.6.1.42), no gene assigned. KEGG R10991; MetaNetX MNXR103594. added after the Biolog update (PR #149); 2-aminobutanoate_N Source
- ATP + H2O + L-methionine → diphosphate + phosphate + S-adenosyl-L-methionine in the cytoplasm. methionine adenosyltransferase (EC 2.5.1.6), encoded by SAM2 or SAM1. PMID 194884. KEGG R00177; MetaNetX MNXR101407.
- H2O + N(alpha)-acetyl-L-methionine ⇌ acetate + L-methionine in the cytoplasm. N-Acyl-Aliphatic-L-Amino Acid Amidohydrolase (EC 3.5.1.14), no gene assigned. MetaNetX MNXR103709. added after the Biolog update (PR #149); N(alpha)-acetyl-L-methionine_S Source
- H2O + S-adenosyl-L-homocysteine → adenosine + L-homocysteine in the cytoplasm. adenosylhomocysteinase (EC 3.3.1.1), encoded by SAH1. PMID 15556636. KEGG R00192; MetaNetX MNXR95492.
- 5-methyltetrahydrofolate + L-homocysteine → L-methionine + THF in the cytoplasm. methionine synthase (EC 2.1.1.14), encoded by MET6. PMID 16083849. KEGG R00946; MetaNetX MNXR101481. model.S(601,584) curated (PR #222)
- hydrogen sulfide + O-succinyl-L-homoserine ⇌ L-homocysteine + succinate in the cytoplasm. O4-succinyl-L-homoserine:hydrogen sulfide S-(3-amino-3-carboxypropyl)transferase; O-succinyl-L-homoserine succinate-lyase (adding hydrogen sulfide) (EC 2.5.1.-, 2.5.1.48), encoded by STR2 or HSU1 or YML082W. KEGG R01288; MetaNetX MNXR104382. added after the Biolog update (PR #149); rhea:27826;L-methionine_N Source
- L-cysteine + O-succinyl-L-homoserine ⇌ H+ + L-cystathionine + succinate in the cytoplasm. O-succinylhomoserine lyase (L-cysteine) (EC 4.4.1.1), encoded by HSU1 or YML082W or CYS3. PMID 8511969. KEGG R03260; MetaNetX MNXR104380.
- H2O + O-succinyl-L-homoserine → 2-oxobutanoate + ammonium + H+ + succinate in the cytoplasm. O-Succinyl-L-homoserine succinate-lyase (deaminating; 2-oxobutanoate-forming) (EC 2.5.1.48), encoded by HSU1 or YML082W. KEGG R00999; MetaNetX MNXR104384. added after new annotation (PR #142) | rxnDirection curated (PR #227)
- S-sulfanyl-[L-cysteine desulfurase] + [disordered-form [Fe-S] cluster scaffold protein] → S-sulfanyl-[cysteine desulfurase]-[disordered-form scaffold protein] complex in the mitochondrion. Iron sulfur cluster assembly protein 2, mitochondrial (Iron sulfur cluster scaffold protein 2), encoded by ISU2 or ISU1. added after new annotation (PR #142)
- H2O + 3-sulfino-L-alanine → H+ + L-alanine + sulphite in the cytoplasm. 3-Sulfino-L-alanine 4-carboxy-lyase (EC 3.13.1.-), no gene assigned. KEGG R00863; MetaNetX MNXR123155. added after the Biolog update (PR #149); rhea:28278;3-sulfino-L-alanine_S Source | model.S(601,3735) curated (PR #222)
- coenzyme A + H+ + N-acetyl-L-cysteine ⇌ acetyl-CoA + L-cysteine in the cytoplasm. Amino-Acid N-Acetyltransferase, no gene assigned. MetaNetX MNXR103637. added after the Biolog update (PR #149); bigg:RE2223M;N-acetyl-L-cysteine_S Source
- acetyl-CoA + L-homoserine → coenzyme A + O-acetyl-L-homoserine in the cytoplasm. homoserine O-trans-acetylase (EC 2.3.1.31), encoded by MET2. PMID 16232856. KEGG R01776; MetaNetX MNXR100736.
- hydrogen sulfide + O-acetyl-L-homoserine → acetate + L-homocysteine in the cytoplasm. O-acetylhomoserine (thiol)-lyase (EC 2.5.1.47, 2.5.1.49), encoded by MET17. PMID 15042590. KEGG R01287; MetaNetX MNXR95631. model.S(601,655) curated (PR #222)
- H2O + L-cysteate → ammonium + H+ + pyruvate + sulphite in the cytoplasm. L-cysteate bisulfite-lyase (deaminating) (EC 4.4.1.25), no gene assigned. KEGG R07634; MetaNetX MNXR111236. added after the Biolog update (PR #149); rhea:13441;L-cysteate_S Source | model.S(601,3772) curated (PR #222)

Genes: UTR4, ADI1, BAT1, BAT2, ARO8, ARO9, MEU1, MDE1, MRI1, SAH1, MET2, SAM2, SAM1, MET6, MET17, HSU1, YML082W, CYS3, ISU2, ISU1, STR2

Subsystem: Cysteine and methionine metabolism